L_lactis_3A (DriesClose/Validation-PaRMMoSaHN): fatty acid alpha-oxidation II
Organism: an organism or community that the file does not name
57 reactions and 2 genes.

1. 2,5-dioxopentanoate:NADP+ 5-oxidoreductase, EC 1.2.1.3, 1.1.1.70
   H2O + NADP + 2,5-Dioxopentanoate <-> 2 H+ + 2-Oxoglutarate + NADPH  (cytosol)
   Genes: EABAIN_11850

2. Acetaldehyde:NAD+ oxidoreductase, EC 1.2.1.3, 1.1.1.70
   H2O + NAD + Acetaldehyde -> 2 H+ + NADH + Acetate  (cytosol)
   Genes: EABAIN_11850

3. 3-aminopropanal:NAD+ oxidoreductase, EC 1.2.1.3, 1.1.1.70
   2 H+ + NADH + beta-Alanine <-> H2O + NAD + 3-Aminopropanal  (cytosol)
   Genes: EABAIN_11850

4. Butanoate:CoA ligase (AMP-forming), EC 6.2.1.2, 6.2.1.3
   ATP + CoA + Butyrate -> PPi + H+ + AMP + Butyryl-CoA  (cytosol)
   Genes: EABAIN_03965

5. Palmitate:CoA ligase (AMP-forming), EC 6.2.1.2, 6.2.1.3
   ATP + CoA + Palmitate -> PPi + H+ + AMP + Palmitoyl-CoA  (cytosol)
   Genes: EABAIN_03965

6. D-Glyceraldehyde:NAD+ oxidoreductase, EC 1.2.1.3, 1.1.1.70
   H2O + NAD + D-Glyceraldehyde -> 2 H+ + NADH + Glycerate  (cytosol)
   Genes: EABAIN_11850

7. 4-Aminobutyraldehyde:NAD+ oxidoreductase, EC 1.2.1.3, 1.1.1.70
   H2O + NADP + 4-Aminobutanal -> 2 H+ + NADPH + GABA  (cytosol)
   Genes: EABAIN_11850

8. 4-aminobutanal:NAD+ 1-oxidoreductase, EC 1.2.1.3, 1.1.1.70
   H2O + NAD + 4-Aminobutanal -> 2 H+ + NADH + GABA  (cytosol)
   Genes: EABAIN_11850

9. Indole-3-acetaldehyde:NAD+ oxidoreductase, EC 1.2.1.3, 1.1.1.70
   H2O + NAD + Indoleacetaldehyde <-> 2 H+ + NADH + Indoleacetate  (cytosol)
   Genes: EABAIN_11850

10. 2-Propyn-1-al:NAD+ oxidoreductase, EC 1.2.1.3, 1.1.1.70
   H2O + NAD + 2-Propyn-1-al <-> 2 H+ + NADH + Propynoate  (cytosol)
   Genes: EABAIN_11850

11. D-Glucuronolactone:NAD+ oxidoreductase, EC 1.2.1.3, 1.1.1.70
   2 H2O + NAD + Glucurone -> 3 H+ + NADH + D-Glucarate  (cytosol)
   Genes: EABAIN_11850

12. 4-Trimethylammoniobutanal:NAD+ 1-oxidoreductase, EC 1.2.1.3, 1.1.1.70
   H2O + NAD + 4-Trimethylammoniobutanal <-> 2 H+ + NADH + gamma-butyrobetaine  (cytosol)
   Genes: EABAIN_11850

13. 3,4-Dihydroxyphenylacetaldehyde:NAD+ oxidoreductase, EC 1.2.1.3, 1.1.1.70
   H2O + NAD + Protocatechuatealdehyde <-> 2 H+ + NADH + Homoprotocatechuate  (cytosol)
   Genes: EABAIN_11850

14. (S)-Methylmalonate semialdehyde:NAD+ oxidoreductase, EC 1.2.1.3, 1.1.1.70
   H2O + NAD + 3-Oxo-2-methylpropanoate <-> 2 H+ + NADH + Methylmalonate  (cytosol)
   Genes: EABAIN_11850

15. Imidazole acetaldehyde:NAD+ oxidoreductase, EC 1.2.1.3, 1.1.1.70
   H2O + NAD + Imidazole acetaldehyde <-> 2 H+ + NADH + 4-Imidazoleacetate  (cytosol)
   Genes: EABAIN_11850

16. 3alpha,7alpha-Dihydroxy-5beta-cholestan-26-al:NAD+ oxidoreductase, EC 1.2.1.3, 1.1.1.70
   H2O + NAD + 3alpha,7alpha-Dihydroxy-5beta-cholestan-26-al <-> 2 H+ + NADH + 3alpha,7alpha-Dihydroxy-5beta-cholestanate  (cytosol)
   Genes: EABAIN_11850

17. 3,4-Dihydroxymandelaldehyde:NAD+ oxidoreductase, EC 1.2.1.3, 1.1.1.70
   H2O + NAD + 3,4-Dihydroxymandelaldehyde <-> 2 H+ + NADH + Dihydroxymandelic acid  (cytosol)
   Genes: EABAIN_11850

18. 3-Methoxy-4-hydroxyphenylglycolaldehyde:NAD+ oxidoreductase, EC 1.2.1.3, 1.1.1.70
   H2O + NAD + 3-Methoxy-4-hydroxyphenylglycolaldehyde <-> 2 H+ + NADH + Vanillylmandelic acid  (cytosol)
   Genes: EABAIN_11850

19. 5-Hydroxyindoleacetaldehyde:NAD+ oxidoreductase, EC 1.2.1.3, 1.1.1.70
   H2O + NAD + 5-Hydroxyindoleacetaldehyde <-> 2 H+ + NADH + 5-Hydroxyindoleacetate  (cytosol)
   Genes: EABAIN_11850

20. N4-Acetylaminobutanal:NAD+ oxidoreductase, EC 1.2.1.3, 1.1.1.70
   H2O + NAD + N4-Acetylaminobutanal <-> 2 H+ + NADH + 4-Acetamidobutanoate  (cytosol)
   Genes: EABAIN_11850

21. Chloroacetaldehyde:NAD+ oxidoreductase, EC 1.2.1.3, 1.1.1.70
   H2O + NAD + 2-Chloroethanal <-> 2 H+ + NADH + Chloroacetic acid  (cytosol)
   Genes: EABAIN_11850

22. Aldehyde:NAD+ oxidoreductase, EC 1.2.1.3, 1.1.1.70
   H2O + NAD + Perillaldehyde <-> 2 H+ + NADH + Perillic acid  (cytosol)
   Genes: EABAIN_11850

23. FACOAL140(ISO), EC 6.2.1.2, 6.2.1.3
   ATP + CoA + fa1 -> PPi + AMP + fa1coa  (cytosol)
   Genes: EABAIN_03965

24. FACOAL150(anteiso), EC 6.2.1.2, 6.2.1.3
   ATP + CoA + fa4 -> PPi + AMP + fa4coa  (cytosol)
   Genes: EABAIN_03965

25. FACOAL150(ISO), EC 6.2.1.2, 6.2.1.3
   ATP + CoA + fa3 -> PPi + AMP + fa3coa  (cytosol)
   Genes: EABAIN_03965

26. FACOAL160(ISO), EC 6.2.1.2, 6.2.1.3
   ATP + CoA + fa6 -> PPi + AMP + fa6coa  (cytosol)
   Genes: EABAIN_03965

27. FACOAL170(anteiso), EC 6.2.1.2, 6.2.1.3
   ATP + CoA + fa12 -> PPi + AMP + fa12coa  (cytosol)
   Genes: EABAIN_03965

28. FACOAL170(ISO), EC 6.2.1.2, 6.2.1.3
   ATP + CoA + fa11 -> PPi + AMP + fa11coa  (cytosol)
   Genes: EABAIN_03965

29. acyl-coenzyme A ligase, EC 6.2.1.2, 6.2.1.3
   ATP + CoA + Myristic acid -> PPi + H+ + AMP + Myristoyl-CoA  (cytosol)
   Genes: EABAIN_03965

30. fatty-acid-CoA ligase (decanoate transport via vectoral Co-A coupling), EC 6.2.1.2, 6.2.1.3
   ATP [cytosol] + CoA [cytosol] + H+ [extracellular space] + Decanoate [extracellular space] -> PPi [cytosol] + 2 H+ [cytosol] + AMP [cytosol] + Decanoyl-CoA [cytosol]
   Genes: EABAIN_03965

31. fatty-acid-CoA ligase (dodecanoate transport via vectoral Co-A coupling), EC 6.2.1.2, 6.2.1.3
   ATP [cytosol] + CoA [cytosol] + H+ [extracellular space] + ddca [extracellular space] -> PPi [cytosol] + 2 H+ [cytosol] + AMP [cytosol] + Lauroyl-CoA [cytosol]
   Genes: EABAIN_03965

32. fatty-acid-CoA ligase (tetradecanoate transport via vectoral Co-A coupling), EC 6.2.1.2, 6.2.1.3
   ATP [cytosol] + CoA [cytosol] + H+ [extracellular space] + Myristic acid [extracellular space] -> PPi [cytosol] + 2 H+ [cytosol] + AMP [cytosol] + Myristoyl-CoA [cytosol]
   Genes: EABAIN_03965

33. fatty-acid-CoA ligase (tetradecenoate transport via vectoral Co-A coupling), EC 6.2.1.2, 6.2.1.3
   ATP [cytosol] + CoA [cytosol] + H+ [extracellular space] + tetradecenoate [extracellular space] -> PPi [cytosol] + H+ [cytosol] + AMP [cytosol] + Tetradecenoyl-CoA [cytosol]
   Genes: EABAIN_03965

34. fatty-acid-CoA ligase (hexadecanoate transport via vectoral Co-A coupling), EC 6.2.1.2, 6.2.1.3
   ATP [cytosol] + CoA [cytosol] + H+ [extracellular space] + Palmitate [extracellular space] -> PPi [cytosol] + 2 H+ [cytosol] + AMP [cytosol] + Palmitoyl-CoA [cytosol]
   Genes: EABAIN_03965

35. fatty-acid-CoA ligase (hexadecenoate transport via vectoral Co-A coupling), EC 6.2.1.2, 6.2.1.3
   ATP [cytosol] + CoA [cytosol] + H+ [extracellular space] + hexadecenoate [extracellular space] -> PPi [cytosol] + H+ [cytosol] + AMP [cytosol] + Hexadecenoyl-CoA [cytosol]
   Genes: EABAIN_03965

36. fatty-acid-CoA ligase (octadecanoate transport via vectoral Co-A coupling), EC 6.2.1.2, 6.2.1.3
   ATP [cytosol] + CoA [cytosol] + H+ [extracellular space] + ocdca [extracellular space] -> PPi [cytosol] + 2 H+ [cytosol] + AMP [cytosol] + strcoa [cytosol]
   Genes: EABAIN_03965

37. fatty-acid-CoA ligase (octadecenoate transport via vectoral Co-A coupling), EC 6.2.1.2, 6.2.1.3
   ATP [cytosol] + CoA [cytosol] + H+ [extracellular space] + octadecenoate [extracellular space] -> PPi [cytosol] + H+ [cytosol] + AMP [cytosol] + Octadecenoyl-CoA [cytosol]
   Genes: EABAIN_03965

38. fatty-acid-CoA ligase (hexanoate transport via vectoral Co-A coupling), EC 6.2.1.2, 6.2.1.3
   ATP [cytosol] + CoA [cytosol] + H+ [extracellular space] + Hexanoate [extracellular space] -> PPi [cytosol] + 2 H+ [cytosol] + AMP [cytosol] + Hexanoyl-CoA [cytosol]
   Genes: EABAIN_03965

39. fatty-acid-CoA ligase (octanoate transport via vectoral Co-A coupling), EC 6.2.1.2, 6.2.1.3
   ATP [cytosol] + CoA [cytosol] + H+ [extracellular space] + octanoate [extracellular space] -> PPi [cytosol] + 2 H+ [cytosol] + AMP [cytosol] + Octanoyl-CoA [cytosol]
   Genes: EABAIN_03965

40. fatty-acid--CoA ligase (octadecynoate), EC 6.2.1.2, 6.2.1.3
   ATP + CoA + octadecynoate -> PPi + AMP + Octadecynoyl-CoA  (cytosol)
   Genes: EABAIN_03965

41. acyl-coenzyme A ligase, EC 6.2.1.2, 6.2.1.3
   ATP + CoA + ocdca -> PPi + H+ + AMP + strcoa  (cytosol)
   Genes: EABAIN_03965

42. acyl-coenzyme A ligase, EC 6.2.1.2, 6.2.1.3
   ATP + CoA + ddca -> PPi + H+ + AMP + Lauroyl-CoA  (cytosol)
   Genes: EABAIN_03965

43. fatty-acid--CoA ligase (decanoate), peroxisomal, EC 6.2.1.2, 6.2.1.3
   ATP + CoA + Decanoate -> PPi + H+ + AMP + Decanoyl-CoA  (cytosol)
   Genes: EABAIN_03965

44. 1-octanal dehydrogenase (NAD+), EC 1.2.1.3, 1.1.1.70
   H2O + NAD + octanal <-> 2 H+ + NADH + octanoate  (cytosol)
   Genes: EABAIN_11850

45. octanoyl-CoA ligase, EC 6.2.1.2, 6.2.1.3
   ATP + CoA + octanoate -> PPi + H+ + AMP + Octanoyl-CoA  (cytosol)
   Genes: EABAIN_03965

46. fatty aldehyde dehydrogenase, EC 1.2.1.3, 1.1.1.70
   H2O + NAD + 1-Octanal <-> 2 H+ + NADH + octanoate  (cytosol)
   Genes: EABAIN_11850

47. fatty-acid--CoA ligase (Iso-C16:1), EC 6.2.1.2, 6.2.1.3
   ATP + CoA + Fatty acid (Iso-C16:1) <-> PPi + H+ + AMP + Iso-C16:1 CoA  (cytosol)
   Genes: EABAIN_03965

48. fatty-acid--CoA ligase (anteiso-C17:1), EC 6.2.1.2, 6.2.1.3
   ATP + CoA + Fatty acid (Anteiso-C17:1) <-> PPi + H+ + AMP + Anteiso-C17:1 CoA  (cytosol)
   Genes: EABAIN_03965

49. fatty-acid--CoA ligase (Iso-C17:1), EC 6.2.1.2, 6.2.1.3
   ATP + CoA + Fatty acid (Iso-C17:1) <-> PPi + H+ + AMP + Iso-C17:1 CoA  (cytosol)
   Genes: EABAIN_03965

50. fatty-acid--CoA ligase (Iso-C14:0), EC 6.2.1.2, 6.2.1.3
   ATP + CoA + fa1 -> PPi + AMP + Iso-C14:0 CoA  (cytosol)
   Genes: EABAIN_03965

51. fatty-acid--CoA ligase (anteiso-C15:0), EC 6.2.1.2, 6.2.1.3
   ATP + CoA + fa4 -> PPi + AMP + Anteiso-C15:0 CoA  (cytosol)
   Genes: EABAIN_03965

52. fatty-acid--CoA ligase (Iso-C15:0), EC 6.2.1.2, 6.2.1.3
   ATP + CoA + fa3 -> PPi + AMP + Iso-C15:0 CoA  (cytosol)
   Genes: EABAIN_03965

53. fatty-acid--CoA ligase (Iso-C16:0), EC 6.2.1.2, 6.2.1.3
   ATP + CoA + fa6 -> PPi + AMP + Iso-C16:0 CoA  (cytosol)
   Genes: EABAIN_03965

54. fatty-acid--CoA ligase (Iso-C17:0), EC 6.2.1.2, 6.2.1.3
   ATP + CoA + fa11 -> PPi + AMP + Iso-C17:0 CoA  (cytosol)
   Genes: EABAIN_03965

55. acyl coa transferase (c18:1(c9)), EC 6.2.1.2, 6.2.1.3
   ATP + CoA + Oleate -> PPi + H+ + AMP + cis-octadec-9-enoyl-coa  (cytosol)
   Genes: EABAIN_03965

56. 3-Butyn-1-al:NAD+ oxidoreductase, EC 1.2.1.3, 1.1.1.70
   H2O + NAD + 3-Butyn-1-al <-> 2 H+ + NADH + 3-Butynoate  (cytosol)
   Genes: EABAIN_11850

57. ALDEHYDE DEHYDROGENASE, EC 1.2.1.3, 1.1.1.70
   H2O + NAD + 2-Oxopropanal -> 2 H+ + Pyruvate + NADH  (cytosol)
   Genes: EABAIN_11850

Genes: EABAIN_11850, EABAIN_03965